Cardiolipin Biosynthesis CL(14:1(9Z)/14:1(11Z)/16:0/16:1(11Z)) (SMP0009550, PW010408)

Organism: Saccharomyces cerevisiae
Category: Metabolic

Reactions:
1. Hydrogen Ion + Glycerone phosphate + NADPH => NADP + Glycerol 3-phosphate
2. (2E)-Hexadecenoyl-CoA + Glycerol 3-phosphate => Coenzyme A + 1-palmitoylglycerol 3-phosphate; catalyst: Glycerol-3-phosphate O-acyltransferase (GPT2, SCT1)
3. Palmityl-CoA + 1-palmitoylglycerol 3-phosphate => Coenzyme A + PA(14:1(9Z)/14:1(11Z)); catalyst: oleoyl-CoA: lysophosphatidate acyltransferase (LOA1, ALE1, TGL4, SLC1, TGL5)
4. Transport: PA(14:1(9Z)/14:1(11Z)) [Endoplasmic Reticulum] => PA(14:1(9Z)/14:1(11Z)) [Mitochondrial Outer Membrane]; transporter: ERMES COMPLEX (MMM1, MDM12, MDM10, MDM34)
5. Transport: PA(14:1(9Z)/14:1(11Z)) [Mitochondrial Outer Membrane] => PA(14:1(9Z)/14:1(11Z)) [Inner Membrane]; transporter: Ups1/Mdm35p heterodimer (UPS1, MDM35)
6. Cytidine triphosphate + Hydrogen Ion + PA(14:1(9Z)/14:1(11Z)) => CDP-DG(14:1(9Z)/14:1(11Z)) + Pyrophosphate; catalyst: Phosphatidate cytidylyltransferase (CDS1, TAM41); EC 2.7.7.41
7. CDP-DG(14:1(9Z)/14:1(11Z)) + Glycerol 3-phosphate => Cytidine monophosphate + PGP(16:0/16:0) + Hydrogen Ion; catalyst: CDP-diacylglycerol--glycerol-3-phosphate 3-phosphatidyltransferase (PGS1); EC 2.7.8.5
8. Water + PGP(16:0/16:0) => PG(16:0/16:0) + Phosphate; catalyst: Phosphatidylglycerophosphatase GEP4, mitochondrial (GEP4); EC 3.1.3.27
9. PG(16:0/16:0) + CDP-DG(16:0/16:1(11Z)) => Cytidine monophosphate + CL(14:1(9Z)/14:1(11Z)/16:0/16:1(11Z)) + Hydrogen Ion; catalyst: Cardiolipin synthase (CMP-forming) (CRD1); EC 2.7.8.41
10. CL(14:1(9Z)/14:1(11Z)/16:0/16:1(11Z)) => CL(14:1(9Z)/14:1(11Z)/16:0/16:1(11Z)) (the change is not specified)
11. CL(14:1(9Z)/14:1(11Z)/16:0/16:1(11Z)) => 1-MLCL(0:0/16:0/16:0/16:0); catalyst: lipase Cldp1 (CENPK1137D_3078)
12. 1-MLCL(0:0/16:0/16:0/16:0) => 2-MLCL(16:0/16:0/16:0/0:0)
13. 2-MLCL(16:0/16:0/16:0/0:0) => 2-MLCL(16:0/16:0/16:0/0:0) (the change is not specified)
14. 2-MLCL(16:0/16:0/16:0/0:0) => CL(14:1(9Z)/14:1(11Z)/16:0/16:1(11Z)); catalyst: transacylase Taz1p (CENPK1137D_1833)

Proteins:
Glycerol-3-phosphate O-acyltransferase 2 (GPT2, P36148); Glycerol-3-phosphate O-acyltransferase 1 (SCT1, P32784); acyl-CoA:lyso-phospholipid acyltransferase (ALE1, Q08548); Probable 1-acyl-sn-glycerol-3-phosphate acyltransferase (SLC1, P33333); Lipase 4 (TGL4, P36165); Lysophosphatidic acid:oleoyl-CoA acyltransferase 1 (LOA1, Q06508); Lipase 5 (TGL5, Q12043); CDP-diacylglycerol--glycerol-3-phosphate 3-phosphatidyltransferase (PGS1, P25578); Phosphatidate cytidylyltransferase, mitochondrial (TAM41, P53230); Phosphatidylglycerophosphatase GEP4, mitochondrial (GEP4, P38812); Protein UPS1, mitochondrial (UPS1, Q05776); Mitochondrial distribution and morphology protein 34 (MDM34, P53083); Phosphatidate cytidylyltransferase (CDS1, P38221); Mitochondrial distribution and morphology protein 35 (MDM35, O60200); Maintenance of mitochondrial morphology protein 1 (MMM1, P41800); Mitochondrial distribution and morphology protein 10 (MDM10, P18409); Mitochondrial distribution and morphology protein 12 (MDM12, Q92328); Cardiolipin synthase (CMP-forming) (CRD1, Q07560); lipase Cldp1 (CENPK1137D_3078, N1P9W4); transacylase Taz1p (CENPK1137D_1833, N1NWI7)

Metabolites:
(2E)-Hexadecenoyl-CoA; 1-MLCL(0:0/16:0/16:0/16:0); 1-palmitoylglycerol 3-phosphate; 2-MLCL(16:0/16:0/16:0/0:0); CDP-DG(14:1(9Z)/14:1(11Z)); CDP-DG(16:0/16:1(11Z)); CL(14:1(9Z)/14:1(11Z)/16:0/16:1(11Z)); Coenzyme A; Cytidine monophosphate; Cytidine triphosphate; Glycerol 3-phosphate; Glycerone phosphate; Hydrogen Ion; NADP; NADPH; PA(14:1(9Z)/14:1(11Z)); PG(16:0/16:0); PGP(16:0/16:0); Palmityl-CoA; Phosphate; Pyrophosphate; Water

Summary:
The biosynthesis of cardiolipin (CL) begins in the endoplasmic reticulum. Glycerone phosphate interacts with an NADPH resulting in the release of NADP and glycerol 3-phosphate. Glycerol 3-phosphate reacts with glycerol-3-phosphate O-acyltransferase resulting in the release of 1-acyl-sn-glycerol 3-phosphate (lysophosphatidic acid or LysoPA). The resulting compound reacts with an acyl-CoA via lysophosphatidate acyltransferase, resulting in the release of a phosphatidic acid (PA or 1,2-diacyl-sn-glycerol 3-phosphate). Phosphatidic acid is transported to the mitochondrial outer membrane. Once in, it gets transported into the mitochondrial inner membrane. The phosphatidic acid reacts with cytidine triphosphate through a phosphatidate cytidyltransferase resulting in the release of a CDP-diacylglycerol (CDP-DG). The resulting compound reacts with a glycerol 3-phosphate through a CDP-diacylglycerol-glycerol-3-phosphate 3-phosphatidyltransferase resulting in the release of cytidine monophosphate and phosphatidylglycerophosphate (PGP). PGP reacts with phosphatidylglycerophosphatase GEP4 resulting in the release of phosphatidylglycerol (PG). PG reacts with a CDP-DG through a cardiolipin synthase resulting in the release of CL and cytidine monophosphate. Cardiolipin remodelling begins with the removal of an acyl chain to form 1-monolysocardiolipin (1-MLCL) via the lipase Cld1p. This is followed by the enzyme Taz1p transferring an acyl chain from a phospholipid (e.g. phosphatidylcholine) to reform cardiolipin.